Cardiolipin Biosynthesis CL(10:0/i-14:0/22:0/i-24:0) (SMP0181174, PW182866)

Organism: Homo sapiens
Category: Metabolite Pathway / Metabolic

Summary:
Cardiolipin (CL) is an important component of the inner mitochondrial membrane where it constitutes about 20% of the total lipid composition. It is essential for the optimal function of numerous enzymes that are involved in mitochondrial energy metabolism (Wikipedia). Cardiolipin biosynthesis occurs mainly in the mitochondria, but there also exists an alternative synthesis route for CDP-diacylglycerol that takes place in the endoplasmic reticulum. This second route may supplement this pathway. All membrane-localized enzymes are coloured dark green in the image. First, dihydroxyacetone phosphate (or glycerone phosphate) from glycolysis is used by the cytosolic enzyme glycerol-3-phosphate dehydrogenase [NAD(+)] to synthesize sn-glycerol 3-phosphate. Second, the mitochondrial outer membrane enzyme glycerol-3-phosphate acyltransferase esterifies an acyl-group to the sn-1 position of sn-glycerol 3-phosphate to form 1-acyl-sn-glycerol 3-phosphate (lysophosphatidic acid or LPA). Third, the enzyme 1-acyl-sn-glycerol-3-phosphate acyltransferase converts LPA into phosphatidic acid (PA or 1,2-diacyl-sn-glycerol 3-phosphate) by esterifying an acyl-group to the sn-2 position of the glycerol backbone. PA is then transferred to the inner mitochondrial membrane to continue cardiolipin synthesis. Fourth, magnesium-dependent phosphatidate cytidylyltransferase catalyzes the conversion of PA into CDP-diacylglycerol. Fifth, CDP-diacylglycerol--glycerol-3-phosphate 3-phosphatidyltransferase synthesizes phosphatidylglycerophosphate (PGP). Sixth, phosphatidylglycerophosphatase and protein-tyrosine phosphatase dephosphorylates PGP to form phosphatidylglycerol (PG). Last, cardiolipin synthase catalyzes the synthesis of cardiolipin by transferring a phosphatidyl group from a second CDP-diacylglycerol to PG. It requires a divalent metal cation cofactor.

References:
PMID 16678169, PMID 21173190, PMID 22409430, PMID 18238778, PMID 16460752, PMID 24549054, PMID 7772607, PMID 14702039, PMID 17974005